Methylococcus_capsulatus_Bath-GEM_v1.0 (xinlia/BuildGEM): Transport, periplasmatic
Organism: Methylococcus capsulatus str. Bath
6 reactions and 1 gene.
The model file names no subsystems; reactions are grouped by the subsystem or pathway that their identifiers have in BiGG, VMH, KEGG or MetaCyc, so a group may be only a fragment of its pathway.

1. Arsenite transport via proton antiport (periplasm)
   Arsenite [cytosol] + H(+) [periplasm] → Arsenite [periplasm] + H(+) [cytosol]
   Genes: MCA_RS03910 [MCA0791]

2. folate transport via diffusion (extracellular to periplasm)
   folate [extracellular] ⇌ folate [periplasm]

3. Manganese(2+) transport via diffusion (extracellular to periplasm)
   Manganese(2+) [extracellular] ⇌ Manganese(2+) [periplasm]

4. Na(+) transport via diffusion (extracellular to periplasm)
   Na(+) [extracellular] ⇌ Na(+) [periplasm]

5. heme b transport via diffusion (extracellular to periplasm)
   heme b [extracellular] ⇌ heme b [periplasm]

6. Zinc transport via diffusion (extracellular to periplasm)
   Zinc [extracellular] ⇌ Zinc [periplasm]